Reactions with no subsystem in Homo sapiens (part 76 of 103)
Subsystem of ecHuman-isozyme (HanhanXioyoge/ECOMAP), a genome-scale metabolic model of Homo sapiens. It holds 23914 reactions and 2328 genes.

17478. MAR06450_EXP_19, EC 1.1.1.35, 1.3.3.6, 2.3.1.154, 2.3.1.16, 3.1.2.2, 4.2.1.17, 5.1.99.4, 6.2.1.-
   9-carboxy-gamma-tocotrienol + ATP + CoA + 2 H2O + NAD+ → 7-carboxy-gamma-tocotrienol + AMP + 2 H+ + NADH + PPi + propanoyl-CoA  (mitochondria)
   Genes: SLC27A4

17479. MAR06450_EXP_2, EC 1.1.1.35, 1.3.3.6, 2.3.1.154, 2.3.1.16, 3.1.2.2, 4.2.1.17, 5.1.99.4, 6.2.1.-
   9-carboxy-gamma-tocotrienol + ATP + CoA + 2 H2O + NAD+ → 7-carboxy-gamma-tocotrienol + AMP + 2 H+ + NADH + PPi + propanoyl-CoA  (mitochondria)
   Genes: HSD17B10

17480. MAR06450_EXP_20, EC 1.1.1.35, 1.3.3.6, 2.3.1.154, 2.3.1.16, 3.1.2.2, 4.2.1.17, 5.1.99.4, 6.2.1.-
   9-carboxy-gamma-tocotrienol + ATP + CoA + 2 H2O + NAD+ → 7-carboxy-gamma-tocotrienol + AMP + 2 H+ + NADH + PPi + propanoyl-CoA  (mitochondria)
   Genes: ACAA2

17481. MAR06450_EXP_21, EC 1.1.1.35, 1.3.3.6, 2.3.1.154, 2.3.1.16, 3.1.2.2, 4.2.1.17, 5.1.99.4, 6.2.1.-
   9-carboxy-gamma-tocotrienol + ATP + CoA + 2 H2O + NAD+ → 7-carboxy-gamma-tocotrienol + AMP + 2 H+ + NADH + PPi + propanoyl-CoA  (mitochondria)
   Genes: ACSF3

17482. MAR06450_EXP_22, EC 1.1.1.35, 1.3.3.6, 2.3.1.154, 2.3.1.16, 3.1.2.2, 4.2.1.17, 5.1.99.4, 6.2.1.-
   9-carboxy-gamma-tocotrienol + ATP + CoA + 2 H2O + NAD+ → 7-carboxy-gamma-tocotrienol + AMP + 2 H+ + NADH + PPi + propanoyl-CoA  (mitochondria)
   Genes: ACOT4

17483. MAR06450_EXP_23, EC 1.1.1.35, 1.3.3.6, 2.3.1.154, 2.3.1.16, 3.1.2.2, 4.2.1.17, 5.1.99.4, 6.2.1.-
   9-carboxy-gamma-tocotrienol + ATP + CoA + 2 H2O + NAD+ → 7-carboxy-gamma-tocotrienol + AMP + 2 H+ + NADH + PPi + propanoyl-CoA  (mitochondria)
   Genes: ACOT1

17484. MAR06450_EXP_24, EC 1.1.1.35, 1.3.3.6, 2.3.1.154, 2.3.1.16, 3.1.2.2, 4.2.1.17, 5.1.99.4, 6.2.1.-
   9-carboxy-gamma-tocotrienol + ATP + CoA + 2 H2O + NAD+ → 7-carboxy-gamma-tocotrienol + AMP + 2 H+ + NADH + PPi + propanoyl-CoA  (mitochondria)
   Genes: AMACR

17485. MAR06450_EXP_3, EC 1.1.1.35, 1.3.3.6, 2.3.1.154, 2.3.1.16, 3.1.2.2, 4.2.1.17, 5.1.99.4, 6.2.1.-
   9-carboxy-gamma-tocotrienol + ATP + CoA + 2 H2O + NAD+ → 7-carboxy-gamma-tocotrienol + AMP + 2 H+ + NADH + PPi + propanoyl-CoA  (mitochondria)
   Genes: HADHA

17486. MAR06450_EXP_4, EC 1.1.1.35, 1.3.3.6, 2.3.1.154, 2.3.1.16, 3.1.2.2, 4.2.1.17, 5.1.99.4, 6.2.1.-
   9-carboxy-gamma-tocotrienol + ATP + CoA + 2 H2O + NAD+ → 7-carboxy-gamma-tocotrienol + AMP + 2 H+ + NADH + PPi + propanoyl-CoA  (mitochondria)
   Genes: ACOX3

17487. MAR06450_EXP_5, EC 1.1.1.35, 1.3.3.6, 2.3.1.154, 2.3.1.16, 3.1.2.2, 4.2.1.17, 5.1.99.4, 6.2.1.-
   9-carboxy-gamma-tocotrienol + ATP + CoA + 2 H2O + NAD+ → 7-carboxy-gamma-tocotrienol + AMP + 2 H+ + NADH + PPi + propanoyl-CoA  (mitochondria)
   Genes: ACOT7

17488. MAR06450_EXP_6, EC 1.1.1.35, 1.3.3.6, 2.3.1.154, 2.3.1.16, 3.1.2.2, 4.2.1.17, 5.1.99.4, 6.2.1.-
   9-carboxy-gamma-tocotrienol + ATP + CoA + 2 H2O + NAD+ → 7-carboxy-gamma-tocotrienol + AMP + 2 H+ + NADH + PPi + propanoyl-CoA  (mitochondria)
   Genes: ACOT8

17489. MAR06450_EXP_7, EC 1.1.1.35, 1.3.3.6, 2.3.1.154, 2.3.1.16, 3.1.2.2, 4.2.1.17, 5.1.99.4, 6.2.1.-
   9-carboxy-gamma-tocotrienol + ATP + CoA + 2 H2O + NAD+ → 7-carboxy-gamma-tocotrienol + AMP + 2 H+ + NADH + PPi + propanoyl-CoA  (mitochondria)
   Genes: ACOT2

17490. MAR06450_EXP_8, EC 1.1.1.35, 1.3.3.6, 2.3.1.154, 2.3.1.16, 3.1.2.2, 4.2.1.17, 5.1.99.4, 6.2.1.-
   9-carboxy-gamma-tocotrienol + ATP + CoA + 2 H2O + NAD+ → 7-carboxy-gamma-tocotrienol + AMP + 2 H+ + NADH + PPi + propanoyl-CoA  (mitochondria)
   Genes: ECHS1

17491. MAR06450_EXP_9, EC 1.1.1.35, 1.3.3.6, 2.3.1.154, 2.3.1.16, 3.1.2.2, 4.2.1.17, 5.1.99.4, 6.2.1.-
   9-carboxy-gamma-tocotrienol + ATP + CoA + 2 H2O + NAD+ → 7-carboxy-gamma-tocotrienol + AMP + 2 H+ + NADH + PPi + propanoyl-CoA  (mitochondria)
   Genes: SLC27A1

17492. MAR06448_EXP_10, EC 1.1.1.35, 1.3.1.34, 1.3.3.6, 2.3.1.16, 3.1.2.2, 3.1.2.27, 4.2.1.17, 5.1.99.4, 5.3.3.8, 6.2.1.-
   11-carboxy-gamma-tocotrienol + ATP + CoA + 2 H2O + NAD+ + O2 → 9-carboxy-gamma-tocotrienol + acetyl-CoA + AMP + 2 H+ + H2O2 + NADH + PPi  (mitochondria)
   Genes: SLC27A1

17493. MAR06448_EXP_11, EC 1.1.1.35, 1.3.1.34, 1.3.3.6, 2.3.1.16, 3.1.2.2, 3.1.2.27, 4.2.1.17, 5.1.99.4, 5.3.3.8, 6.2.1.-
   11-carboxy-gamma-tocotrienol + ATP + CoA + 2 H2O + NAD+ + O2 → 9-carboxy-gamma-tocotrienol + acetyl-CoA + AMP + 2 H+ + H2O2 + NADH + PPi  (mitochondria)
   Genes: HSD17B4

17494. MAR06448_EXP_12, EC 1.1.1.35, 1.3.1.34, 1.3.3.6, 2.3.1.16, 3.1.2.2, 3.1.2.27, 4.2.1.17, 5.1.99.4, 5.3.3.8, 6.2.1.-
   11-carboxy-gamma-tocotrienol + ATP + CoA + 2 H2O + NAD+ + O2 → 9-carboxy-gamma-tocotrienol + acetyl-CoA + AMP + 2 H+ + H2O2 + NADH + PPi  (mitochondria)
   Genes: BAAT

17495. MAR06448_EXP_13, EC 1.1.1.35, 1.3.1.34, 1.3.3.6, 2.3.1.16, 3.1.2.2, 3.1.2.27, 4.2.1.17, 5.1.99.4, 5.3.3.8, 6.2.1.-
   11-carboxy-gamma-tocotrienol + ATP + CoA + 2 H2O + NAD+ + O2 → 9-carboxy-gamma-tocotrienol + acetyl-CoA + AMP + 2 H+ + H2O2 + NADH + PPi  (mitochondria)
   Genes: HADHB

17496. MAR06448_EXP_14, EC 1.1.1.35, 1.3.1.34, 1.3.3.6, 2.3.1.16, 3.1.2.2, 3.1.2.27, 4.2.1.17, 5.1.99.4, 5.3.3.8, 6.2.1.-
   11-carboxy-gamma-tocotrienol + ATP + CoA + 2 H2O + NAD+ + O2 → 9-carboxy-gamma-tocotrienol + acetyl-CoA + AMP + 2 H+ + H2O2 + NADH + PPi  (mitochondria)
   Genes: HADH

17497. MAR06448_EXP_15, EC 1.1.1.35, 1.3.1.34, 1.3.3.6, 2.3.1.16, 3.1.2.2, 3.1.2.27, 4.2.1.17, 5.1.99.4, 5.3.3.8, 6.2.1.-
   11-carboxy-gamma-tocotrienol + ATP + CoA + 2 H2O + NAD+ + O2 → 9-carboxy-gamma-tocotrienol + acetyl-CoA + AMP + 2 H+ + H2O2 + NADH + PPi  (mitochondria)
   Genes: SLC27A2

17498. MAR06448_EXP_16, EC 1.1.1.35, 1.3.1.34, 1.3.3.6, 2.3.1.16, 3.1.2.2, 3.1.2.27, 4.2.1.17, 5.1.99.4, 5.3.3.8, 6.2.1.-
   11-carboxy-gamma-tocotrienol + ATP + CoA + 2 H2O + NAD+ + O2 → 9-carboxy-gamma-tocotrienol + acetyl-CoA + AMP + 2 H+ + H2O2 + NADH + PPi  (mitochondria)
   Genes: SLC27A3

17499. MAR06448_EXP_17, EC 1.1.1.35, 1.3.1.34, 1.3.3.6, 2.3.1.16, 3.1.2.2, 3.1.2.27, 4.2.1.17, 5.1.99.4, 5.3.3.8, 6.2.1.-
   11-carboxy-gamma-tocotrienol + ATP + CoA + 2 H2O + NAD+ + O2 → 9-carboxy-gamma-tocotrienol + acetyl-CoA + AMP + 2 H+ + H2O2 + NADH + PPi  (mitochondria)
   Genes: AASDH

17500. MAR06448_EXP_18, EC 1.1.1.35, 1.3.1.34, 1.3.3.6, 2.3.1.16, 3.1.2.2, 3.1.2.27, 4.2.1.17, 5.1.99.4, 5.3.3.8, 6.2.1.-
   11-carboxy-gamma-tocotrienol + ATP + CoA + 2 H2O + NAD+ + O2 → 9-carboxy-gamma-tocotrienol + acetyl-CoA + AMP + 2 H+ + H2O2 + NADH + PPi  (mitochondria)
   Genes: ACOX1

17501. MAR06448_EXP_19, EC 1.1.1.35, 1.3.1.34, 1.3.3.6, 2.3.1.16, 3.1.2.2, 3.1.2.27, 4.2.1.17, 5.1.99.4, 5.3.3.8, 6.2.1.-
   11-carboxy-gamma-tocotrienol + ATP + CoA + 2 H2O + NAD+ + O2 → 9-carboxy-gamma-tocotrienol + acetyl-CoA + AMP + 2 H+ + H2O2 + NADH + PPi  (mitochondria)
   Genes: ACSF2

17502. MAR06448_EXP_2, EC 1.1.1.35, 1.3.1.34, 1.3.3.6, 2.3.1.16, 3.1.2.2, 3.1.2.27, 4.2.1.17, 5.1.99.4, 5.3.3.8, 6.2.1.-
   11-carboxy-gamma-tocotrienol + ATP + CoA + 2 H2O + NAD+ + O2 → 9-carboxy-gamma-tocotrienol + acetyl-CoA + AMP + 2 H+ + H2O2 + NADH + PPi  (mitochondria)
   Genes: HSD17B10

17503. MAR06448_EXP_20, EC 1.1.1.35, 1.3.1.34, 1.3.3.6, 2.3.1.16, 3.1.2.2, 3.1.2.27, 4.2.1.17, 5.1.99.4, 5.3.3.8, 6.2.1.-
   11-carboxy-gamma-tocotrienol + ATP + CoA + 2 H2O + NAD+ + O2 → 9-carboxy-gamma-tocotrienol + acetyl-CoA + AMP + 2 H+ + H2O2 + NADH + PPi  (mitochondria)
   Genes: SLC27A4

17504. MAR06448_EXP_21, EC 1.1.1.35, 1.3.1.34, 1.3.3.6, 2.3.1.16, 3.1.2.2, 3.1.2.27, 4.2.1.17, 5.1.99.4, 5.3.3.8, 6.2.1.-
   11-carboxy-gamma-tocotrienol + ATP + CoA + 2 H2O + NAD+ + O2 → 9-carboxy-gamma-tocotrienol + acetyl-CoA + AMP + 2 H+ + H2O2 + NADH + PPi  (mitochondria)
   Genes: ACAA2

17505. MAR06448_EXP_22, EC 1.1.1.35, 1.3.1.34, 1.3.3.6, 2.3.1.16, 3.1.2.2, 3.1.2.27, 4.2.1.17, 5.1.99.4, 5.3.3.8, 6.2.1.-
   11-carboxy-gamma-tocotrienol + ATP + CoA + 2 H2O + NAD+ + O2 → 9-carboxy-gamma-tocotrienol + acetyl-CoA + AMP + 2 H+ + H2O2 + NADH + PPi  (mitochondria)
   Genes: ECI1

17506. MAR06448_EXP_23, EC 1.1.1.35, 1.3.1.34, 1.3.3.6, 2.3.1.16, 3.1.2.2, 3.1.2.27, 4.2.1.17, 5.1.99.4, 5.3.3.8, 6.2.1.-
   11-carboxy-gamma-tocotrienol + ATP + CoA + 2 H2O + NAD+ + O2 → 9-carboxy-gamma-tocotrienol + acetyl-CoA + AMP + 2 H+ + H2O2 + NADH + PPi  (mitochondria)
   Genes: ACSF3

17507. MAR06448_EXP_24, EC 1.1.1.35, 1.3.1.34, 1.3.3.6, 2.3.1.16, 3.1.2.2, 3.1.2.27, 4.2.1.17, 5.1.99.4, 5.3.3.8, 6.2.1.-
   11-carboxy-gamma-tocotrienol + ATP + CoA + 2 H2O + NAD+ + O2 → 9-carboxy-gamma-tocotrienol + acetyl-CoA + AMP + 2 H+ + H2O2 + NADH + PPi  (mitochondria)
   Genes: ACOT4

17508. MAR06448_EXP_25, EC 1.1.1.35, 1.3.1.34, 1.3.3.6, 2.3.1.16, 3.1.2.2, 3.1.2.27, 4.2.1.17, 5.1.99.4, 5.3.3.8, 6.2.1.-
   11-carboxy-gamma-tocotrienol + ATP + CoA + 2 H2O + NAD+ + O2 → 9-carboxy-gamma-tocotrienol + acetyl-CoA + AMP + 2 H+ + H2O2 + NADH + PPi  (mitochondria)
   Genes: ACOT1

17509. MAR06448_EXP_26, EC 1.1.1.35, 1.3.1.34, 1.3.3.6, 2.3.1.16, 3.1.2.2, 3.1.2.27, 4.2.1.17, 5.1.99.4, 5.3.3.8, 6.2.1.-
   11-carboxy-gamma-tocotrienol + ATP + CoA + 2 H2O + NAD+ + O2 → 9-carboxy-gamma-tocotrienol + acetyl-CoA + AMP + 2 H+ + H2O2 + NADH + PPi  (mitochondria)
   Genes: ECI2

17510. MAR06448_EXP_27, EC 1.1.1.35, 1.3.1.34, 1.3.3.6, 2.3.1.16, 3.1.2.2, 3.1.2.27, 4.2.1.17, 5.1.99.4, 5.3.3.8, 6.2.1.-
   11-carboxy-gamma-tocotrienol + ATP + CoA + 2 H2O + NAD+ + O2 → 9-carboxy-gamma-tocotrienol + acetyl-CoA + AMP + 2 H+ + H2O2 + NADH + PPi  (mitochondria)
   Genes: AMACR

17511. MAR06448_EXP_28, EC 1.1.1.35, 1.3.1.34, 1.3.3.6, 2.3.1.16, 3.1.2.2, 3.1.2.27, 4.2.1.17, 5.1.99.4, 5.3.3.8, 6.2.1.-
   11-carboxy-gamma-tocotrienol + ATP + CoA + 2 H2O + NAD+ + O2 → 9-carboxy-gamma-tocotrienol + acetyl-CoA + AMP + 2 H+ + H2O2 + NADH + PPi  (mitochondria)
   Genes: DECR2

17512. MAR06448_EXP_3, EC 1.1.1.35, 1.3.1.34, 1.3.3.6, 2.3.1.16, 3.1.2.2, 3.1.2.27, 4.2.1.17, 5.1.99.4, 5.3.3.8, 6.2.1.-
   11-carboxy-gamma-tocotrienol + ATP + CoA + 2 H2O + NAD+ + O2 → 9-carboxy-gamma-tocotrienol + acetyl-CoA + AMP + 2 H+ + H2O2 + NADH + PPi  (mitochondria)
   Genes: HADHA

17513. MAR06448_EXP_4, EC 1.1.1.35, 1.3.1.34, 1.3.3.6, 2.3.1.16, 3.1.2.2, 3.1.2.27, 4.2.1.17, 5.1.99.4, 5.3.3.8, 6.2.1.-
   11-carboxy-gamma-tocotrienol + ATP + CoA + 2 H2O + NAD+ + O2 → 9-carboxy-gamma-tocotrienol + acetyl-CoA + AMP + 2 H+ + H2O2 + NADH + PPi  (mitochondria)
   Genes: ACOX3

17514. MAR06448_EXP_5, EC 1.1.1.35, 1.3.1.34, 1.3.3.6, 2.3.1.16, 3.1.2.2, 3.1.2.27, 4.2.1.17, 5.1.99.4, 5.3.3.8, 6.2.1.-
   11-carboxy-gamma-tocotrienol + ATP + CoA + 2 H2O + NAD+ + O2 → 9-carboxy-gamma-tocotrienol + acetyl-CoA + AMP + 2 H+ + H2O2 + NADH + PPi  (mitochondria)
   Genes: ACOT7

17515. MAR06448_EXP_6, EC 1.1.1.35, 1.3.1.34, 1.3.3.6, 2.3.1.16, 3.1.2.2, 3.1.2.27, 4.2.1.17, 5.1.99.4, 5.3.3.8, 6.2.1.-
   11-carboxy-gamma-tocotrienol + ATP + CoA + 2 H2O + NAD+ + O2 → 9-carboxy-gamma-tocotrienol + acetyl-CoA + AMP + 2 H+ + H2O2 + NADH + PPi  (mitochondria)
   Genes: ACOT8

17516. MAR06448_EXP_7, EC 1.1.1.35, 1.3.1.34, 1.3.3.6, 2.3.1.16, 3.1.2.2, 3.1.2.27, 4.2.1.17, 5.1.99.4, 5.3.3.8, 6.2.1.-
   11-carboxy-gamma-tocotrienol + ATP + CoA + 2 H2O + NAD+ + O2 → 9-carboxy-gamma-tocotrienol + acetyl-CoA + AMP + 2 H+ + H2O2 + NADH + PPi  (mitochondria)
   Genes: DECR1

17517. MAR06448_EXP_8, EC 1.1.1.35, 1.3.1.34, 1.3.3.6, 2.3.1.16, 3.1.2.2, 3.1.2.27, 4.2.1.17, 5.1.99.4, 5.3.3.8, 6.2.1.-
   11-carboxy-gamma-tocotrienol + ATP + CoA + 2 H2O + NAD+ + O2 → 9-carboxy-gamma-tocotrienol + acetyl-CoA + AMP + 2 H+ + H2O2 + NADH + PPi  (mitochondria)
   Genes: ACOT2

17518. MAR06448_EXP_9, EC 1.1.1.35, 1.3.1.34, 1.3.3.6, 2.3.1.16, 3.1.2.2, 3.1.2.27, 4.2.1.17, 5.1.99.4, 5.3.3.8, 6.2.1.-
   11-carboxy-gamma-tocotrienol + ATP + CoA + 2 H2O + NAD+ + O2 → 9-carboxy-gamma-tocotrienol + acetyl-CoA + AMP + 2 H+ + H2O2 + NADH + PPi  (mitochondria)
   Genes: ECHS1

17519. MAR06461
   nitrosoperoxycarbonate → CO2 + peroxynitrite  (cytosol)

17520. MAR06465_EXP_1, EC 1.14.13.30
   gamma-tocopherol + H+ + NADPH + O2 → 13-hydroxy-gamma-tocopherol + H2O + NADP+  (endoplasmic reticulum)
   Genes: CYP4F11

17521. MAR06467_EXP_1, EC 1.14.13.30
   13-hydroxy-gamma-tocopherol + H+ + 2 NADPH + 2 O2 → 13-carboxy-gamma-tocopherol + 3 H2O + 2 NADP+  (endoplasmic reticulum)
   Genes: CYP4F11

17522. MAR06467_EXP_2, EC 1.14.13.30
   13-hydroxy-gamma-tocopherol + H+ + 2 NADPH + 2 O2 → 13-carboxy-gamma-tocopherol + 3 H2O + 2 NADP+  (endoplasmic reticulum)
   Genes: CYP4F22

17523. MAR06467_EXP_3, EC 1.14.13.30
   13-hydroxy-gamma-tocopherol + H+ + 2 NADPH + 2 O2 → 13-carboxy-gamma-tocopherol + 3 H2O + 2 NADP+  (endoplasmic reticulum)
   Genes: CYP4F2

17524. MAR06467_EXP_4, EC 1.14.13.30
   13-hydroxy-gamma-tocopherol + H+ + 2 NADPH + 2 O2 → 13-carboxy-gamma-tocopherol + 3 H2O + 2 NADP+  (endoplasmic reticulum)
   Genes: CYP4F8

17525. MAR06467_EXP_5, EC 1.14.13.30
   13-hydroxy-gamma-tocopherol + H+ + 2 NADPH + 2 O2 → 13-carboxy-gamma-tocopherol + 3 H2O + 2 NADP+  (endoplasmic reticulum)
   Genes: CYP4F3

17526. MAR06465_EXP_2, EC 1.14.13.30
   gamma-tocopherol + H+ + NADPH + O2 → 13-hydroxy-gamma-tocopherol + H2O + NADP+  (endoplasmic reticulum)
   Genes: CYP4F22

17527. MAR06465_EXP_3, EC 1.14.13.30
   gamma-tocopherol + H+ + NADPH + O2 → 13-hydroxy-gamma-tocopherol + H2O + NADP+  (endoplasmic reticulum)
   Genes: CYP4F2

17528. MAR06465_EXP_4, EC 1.14.13.30
   gamma-tocopherol + H+ + NADPH + O2 → 13-hydroxy-gamma-tocopherol + H2O + NADP+  (endoplasmic reticulum)
   Genes: CYP4F8

17529. MAR06465_EXP_5, EC 1.14.13.30
   gamma-tocopherol + H+ + NADPH + O2 → 13-hydroxy-gamma-tocopherol + H2O + NADP+  (endoplasmic reticulum)
   Genes: CYP4F3

17530. MAR06470
   13-carboxy-gamma-tocopherol + ATP + CoA + 2 H2O + NAD+ + O2 → 11-carboxy-gamma-chromanol + AMP + 2 H+ + H2O2 + NADH + PPi + propanoyl-CoA  (mitochondria)

17531. MAR06471_EXP_1, EC 1.1.1.35, 1.3.3.6, 2.3.1.154, 2.3.1.16, 3.1.2.2, 4.2.1.17, 5.1.99.4, 6.2.1.-
   11-carboxy-gamma-chromanol + ATP + CoA + 2 H2O + NAD+ + O2 → 9-carboxy-gamma-chromanol + acetyl-CoA + AMP + 2 H+ + H2O2 + NADH + PPi  (mitochondria)
   Genes: ACAA1

17532. MAR06472_EXP_1, EC 1.1.1.35, 1.3.3.6, 2.3.1.154, 2.3.1.16, 3.1.2.2, 4.2.1.17, 5.1.99.4, 6.2.1.-
   9-carboxy-gamma-chromanol + ATP + CoA + 2 H2O + NAD+ + O2 → 7-carboxy-gamma-chromanol + AMP + 2 H+ + H2O2 + NADH + PPi + propanoyl-CoA  (mitochondria)
   Genes: ACAA1

17533. MAR06473_EXP_1, EC 1.1.1.35, 1.3.3.6, 2.3.1.154, 2.3.1.16, 3.1.2.2, 4.2.1.17, 5.1.99.4, 6.2.1.-
   7-carboxy-gamma-chromanol + ATP + CoA + 2 H2O + NAD+ + O2 → 5-carboxy-gamma-chromanol + acetyl-CoA + AMP + 2 H+ + H2O2 + NADH + PPi  (mitochondria)
   Genes: ACAA1

17534. MAR06473_EXP_10, EC 1.1.1.35, 1.3.3.6, 2.3.1.154, 2.3.1.16, 3.1.2.2, 4.2.1.17, 5.1.99.4, 6.2.1.-
   7-carboxy-gamma-chromanol + ATP + CoA + 2 H2O + NAD+ + O2 → 5-carboxy-gamma-chromanol + acetyl-CoA + AMP + 2 H+ + H2O2 + NADH + PPi  (mitochondria)
   Genes: HSD17B4

17535. MAR06473_EXP_11, EC 1.1.1.35, 1.3.3.6, 2.3.1.154, 2.3.1.16, 3.1.2.2, 4.2.1.17, 5.1.99.4, 6.2.1.-
   7-carboxy-gamma-chromanol + ATP + CoA + 2 H2O + NAD+ + O2 → 5-carboxy-gamma-chromanol + acetyl-CoA + AMP + 2 H+ + H2O2 + NADH + PPi  (mitochondria)
   Genes: BAAT

17536. MAR06473_EXP_12, EC 1.1.1.35, 1.3.3.6, 2.3.1.154, 2.3.1.16, 3.1.2.2, 4.2.1.17, 5.1.99.4, 6.2.1.-
   7-carboxy-gamma-chromanol + ATP + CoA + 2 H2O + NAD+ + O2 → 5-carboxy-gamma-chromanol + acetyl-CoA + AMP + 2 H+ + H2O2 + NADH + PPi  (mitochondria)
   Genes: HADHB

17537. MAR06473_EXP_13, EC 1.1.1.35, 1.3.3.6, 2.3.1.154, 2.3.1.16, 3.1.2.2, 4.2.1.17, 5.1.99.4, 6.2.1.-
   7-carboxy-gamma-chromanol + ATP + CoA + 2 H2O + NAD+ + O2 → 5-carboxy-gamma-chromanol + acetyl-CoA + AMP + 2 H+ + H2O2 + NADH + PPi  (mitochondria)
   Genes: HADH

17538. MAR06473_EXP_14, EC 1.1.1.35, 1.3.3.6, 2.3.1.154, 2.3.1.16, 3.1.2.2, 4.2.1.17, 5.1.99.4, 6.2.1.-
   7-carboxy-gamma-chromanol + ATP + CoA + 2 H2O + NAD+ + O2 → 5-carboxy-gamma-chromanol + acetyl-CoA + AMP + 2 H+ + H2O2 + NADH + PPi  (mitochondria)
   Genes: SLC27A2

17539. MAR06473_EXP_15, EC 1.1.1.35, 1.3.3.6, 2.3.1.154, 2.3.1.16, 3.1.2.2, 4.2.1.17, 5.1.99.4, 6.2.1.-
   7-carboxy-gamma-chromanol + ATP + CoA + 2 H2O + NAD+ + O2 → 5-carboxy-gamma-chromanol + acetyl-CoA + AMP + 2 H+ + H2O2 + NADH + PPi  (mitochondria)
   Genes: SLC27A3

17540. MAR06473_EXP_16, EC 1.1.1.35, 1.3.3.6, 2.3.1.154, 2.3.1.16, 3.1.2.2, 4.2.1.17, 5.1.99.4, 6.2.1.-
   7-carboxy-gamma-chromanol + ATP + CoA + 2 H2O + NAD+ + O2 → 5-carboxy-gamma-chromanol + acetyl-CoA + AMP + 2 H+ + H2O2 + NADH + PPi  (mitochondria)
   Genes: AASDH

17541. MAR06473_EXP_17, EC 1.1.1.35, 1.3.3.6, 2.3.1.154, 2.3.1.16, 3.1.2.2, 4.2.1.17, 5.1.99.4, 6.2.1.-
   7-carboxy-gamma-chromanol + ATP + CoA + 2 H2O + NAD+ + O2 → 5-carboxy-gamma-chromanol + acetyl-CoA + AMP + 2 H+ + H2O2 + NADH + PPi  (mitochondria)
   Genes: ACOX1

17542. MAR06473_EXP_18, EC 1.1.1.35, 1.3.3.6, 2.3.1.154, 2.3.1.16, 3.1.2.2, 4.2.1.17, 5.1.99.4, 6.2.1.-
   7-carboxy-gamma-chromanol + ATP + CoA + 2 H2O + NAD+ + O2 → 5-carboxy-gamma-chromanol + acetyl-CoA + AMP + 2 H+ + H2O2 + NADH + PPi  (mitochondria)
   Genes: ACSF2

17543. MAR06473_EXP_19, EC 1.1.1.35, 1.3.3.6, 2.3.1.154, 2.3.1.16, 3.1.2.2, 4.2.1.17, 5.1.99.4, 6.2.1.-
   7-carboxy-gamma-chromanol + ATP + CoA + 2 H2O + NAD+ + O2 → 5-carboxy-gamma-chromanol + acetyl-CoA + AMP + 2 H+ + H2O2 + NADH + PPi  (mitochondria)
   Genes: SLC27A4

17544. MAR06473_EXP_2, EC 1.1.1.35, 1.3.3.6, 2.3.1.154, 2.3.1.16, 3.1.2.2, 4.2.1.17, 5.1.99.4, 6.2.1.-
   7-carboxy-gamma-chromanol + ATP + CoA + 2 H2O + NAD+ + O2 → 5-carboxy-gamma-chromanol + acetyl-CoA + AMP + 2 H+ + H2O2 + NADH + PPi  (mitochondria)
   Genes: HSD17B10

17545. MAR06473_EXP_20, EC 1.1.1.35, 1.3.3.6, 2.3.1.154, 2.3.1.16, 3.1.2.2, 4.2.1.17, 5.1.99.4, 6.2.1.-
   7-carboxy-gamma-chromanol + ATP + CoA + 2 H2O + NAD+ + O2 → 5-carboxy-gamma-chromanol + acetyl-CoA + AMP + 2 H+ + H2O2 + NADH + PPi  (mitochondria)
   Genes: ACAA2

17546. MAR06473_EXP_21, EC 1.1.1.35, 1.3.3.6, 2.3.1.154, 2.3.1.16, 3.1.2.2, 4.2.1.17, 5.1.99.4, 6.2.1.-
   7-carboxy-gamma-chromanol + ATP + CoA + 2 H2O + NAD+ + O2 → 5-carboxy-gamma-chromanol + acetyl-CoA + AMP + 2 H+ + H2O2 + NADH + PPi  (mitochondria)
   Genes: ACSF3

17547. MAR06473_EXP_22, EC 1.1.1.35, 1.3.3.6, 2.3.1.154, 2.3.1.16, 3.1.2.2, 4.2.1.17, 5.1.99.4, 6.2.1.-
   7-carboxy-gamma-chromanol + ATP + CoA + 2 H2O + NAD+ + O2 → 5-carboxy-gamma-chromanol + acetyl-CoA + AMP + 2 H+ + H2O2 + NADH + PPi  (mitochondria)
   Genes: ACOT4

17548. MAR06473_EXP_23, EC 1.1.1.35, 1.3.3.6, 2.3.1.154, 2.3.1.16, 3.1.2.2, 4.2.1.17, 5.1.99.4, 6.2.1.-
   7-carboxy-gamma-chromanol + ATP + CoA + 2 H2O + NAD+ + O2 → 5-carboxy-gamma-chromanol + acetyl-CoA + AMP + 2 H+ + H2O2 + NADH + PPi  (mitochondria)
   Genes: ACOT1

17549. MAR06473_EXP_24, EC 1.1.1.35, 1.3.3.6, 2.3.1.154, 2.3.1.16, 3.1.2.2, 4.2.1.17, 5.1.99.4, 6.2.1.-
   7-carboxy-gamma-chromanol + ATP + CoA + 2 H2O + NAD+ + O2 → 5-carboxy-gamma-chromanol + acetyl-CoA + AMP + 2 H+ + H2O2 + NADH + PPi  (mitochondria)
   Genes: AMACR

17550. MAR06473_EXP_3, EC 1.1.1.35, 1.3.3.6, 2.3.1.154, 2.3.1.16, 3.1.2.2, 4.2.1.17, 5.1.99.4, 6.2.1.-
   7-carboxy-gamma-chromanol + ATP + CoA + 2 H2O + NAD+ + O2 → 5-carboxy-gamma-chromanol + acetyl-CoA + AMP + 2 H+ + H2O2 + NADH + PPi  (mitochondria)
   Genes: HADHA

17551. MAR06473_EXP_4, EC 1.1.1.35, 1.3.3.6, 2.3.1.154, 2.3.1.16, 3.1.2.2, 4.2.1.17, 5.1.99.4, 6.2.1.-
   7-carboxy-gamma-chromanol + ATP + CoA + 2 H2O + NAD+ + O2 → 5-carboxy-gamma-chromanol + acetyl-CoA + AMP + 2 H+ + H2O2 + NADH + PPi  (mitochondria)
   Genes: ACOX3

17552. MAR06473_EXP_5, EC 1.1.1.35, 1.3.3.6, 2.3.1.154, 2.3.1.16, 3.1.2.2, 4.2.1.17, 5.1.99.4, 6.2.1.-
   7-carboxy-gamma-chromanol + ATP + CoA + 2 H2O + NAD+ + O2 → 5-carboxy-gamma-chromanol + acetyl-CoA + AMP + 2 H+ + H2O2 + NADH + PPi  (mitochondria)
   Genes: ACOT7

17553. MAR06473_EXP_6, EC 1.1.1.35, 1.3.3.6, 2.3.1.154, 2.3.1.16, 3.1.2.2, 4.2.1.17, 5.1.99.4, 6.2.1.-
   7-carboxy-gamma-chromanol + ATP + CoA + 2 H2O + NAD+ + O2 → 5-carboxy-gamma-chromanol + acetyl-CoA + AMP + 2 H+ + H2O2 + NADH + PPi  (mitochondria)
   Genes: ACOT8

17554. MAR06473_EXP_7, EC 1.1.1.35, 1.3.3.6, 2.3.1.154, 2.3.1.16, 3.1.2.2, 4.2.1.17, 5.1.99.4, 6.2.1.-
   7-carboxy-gamma-chromanol + ATP + CoA + 2 H2O + NAD+ + O2 → 5-carboxy-gamma-chromanol + acetyl-CoA + AMP + 2 H+ + H2O2 + NADH + PPi  (mitochondria)
   Genes: ACOT2

17555. MAR06473_EXP_8, EC 1.1.1.35, 1.3.3.6, 2.3.1.154, 2.3.1.16, 3.1.2.2, 4.2.1.17, 5.1.99.4, 6.2.1.-
   7-carboxy-gamma-chromanol + ATP + CoA + 2 H2O + NAD+ + O2 → 5-carboxy-gamma-chromanol + acetyl-CoA + AMP + 2 H+ + H2O2 + NADH + PPi  (mitochondria)
   Genes: ECHS1

17556. MAR06473_EXP_9, EC 1.1.1.35, 1.3.3.6, 2.3.1.154, 2.3.1.16, 3.1.2.2, 4.2.1.17, 5.1.99.4, 6.2.1.-
   7-carboxy-gamma-chromanol + ATP + CoA + 2 H2O + NAD+ + O2 → 5-carboxy-gamma-chromanol + acetyl-CoA + AMP + 2 H+ + H2O2 + NADH + PPi  (mitochondria)
   Genes: SLC27A1

17557. MAR06472_EXP_10, EC 1.1.1.35, 1.3.3.6, 2.3.1.154, 2.3.1.16, 3.1.2.2, 4.2.1.17, 5.1.99.4, 6.2.1.-
   9-carboxy-gamma-chromanol + ATP + CoA + 2 H2O + NAD+ + O2 → 7-carboxy-gamma-chromanol + AMP + 2 H+ + H2O2 + NADH + PPi + propanoyl-CoA  (mitochondria)
   Genes: HSD17B4

17558. MAR06472_EXP_11, EC 1.1.1.35, 1.3.3.6, 2.3.1.154, 2.3.1.16, 3.1.2.2, 4.2.1.17, 5.1.99.4, 6.2.1.-
   9-carboxy-gamma-chromanol + ATP + CoA + 2 H2O + NAD+ + O2 → 7-carboxy-gamma-chromanol + AMP + 2 H+ + H2O2 + NADH + PPi + propanoyl-CoA  (mitochondria)
   Genes: BAAT

17559. MAR06472_EXP_12, EC 1.1.1.35, 1.3.3.6, 2.3.1.154, 2.3.1.16, 3.1.2.2, 4.2.1.17, 5.1.99.4, 6.2.1.-
   9-carboxy-gamma-chromanol + ATP + CoA + 2 H2O + NAD+ + O2 → 7-carboxy-gamma-chromanol + AMP + 2 H+ + H2O2 + NADH + PPi + propanoyl-CoA  (mitochondria)
   Genes: HADHB

17560. MAR06472_EXP_13, EC 1.1.1.35, 1.3.3.6, 2.3.1.154, 2.3.1.16, 3.1.2.2, 4.2.1.17, 5.1.99.4, 6.2.1.-
   9-carboxy-gamma-chromanol + ATP + CoA + 2 H2O + NAD+ + O2 → 7-carboxy-gamma-chromanol + AMP + 2 H+ + H2O2 + NADH + PPi + propanoyl-CoA  (mitochondria)
   Genes: HADH

17561. MAR06472_EXP_14, EC 1.1.1.35, 1.3.3.6, 2.3.1.154, 2.3.1.16, 3.1.2.2, 4.2.1.17, 5.1.99.4, 6.2.1.-
   9-carboxy-gamma-chromanol + ATP + CoA + 2 H2O + NAD+ + O2 → 7-carboxy-gamma-chromanol + AMP + 2 H+ + H2O2 + NADH + PPi + propanoyl-CoA  (mitochondria)
   Genes: SLC27A2

17562. MAR06472_EXP_15, EC 1.1.1.35, 1.3.3.6, 2.3.1.154, 2.3.1.16, 3.1.2.2, 4.2.1.17, 5.1.99.4, 6.2.1.-
   9-carboxy-gamma-chromanol + ATP + CoA + 2 H2O + NAD+ + O2 → 7-carboxy-gamma-chromanol + AMP + 2 H+ + H2O2 + NADH + PPi + propanoyl-CoA  (mitochondria)
   Genes: SLC27A3

17563. MAR06472_EXP_16, EC 1.1.1.35, 1.3.3.6, 2.3.1.154, 2.3.1.16, 3.1.2.2, 4.2.1.17, 5.1.99.4, 6.2.1.-
   9-carboxy-gamma-chromanol + ATP + CoA + 2 H2O + NAD+ + O2 → 7-carboxy-gamma-chromanol + AMP + 2 H+ + H2O2 + NADH + PPi + propanoyl-CoA  (mitochondria)
   Genes: AASDH

17564. MAR06472_EXP_17, EC 1.1.1.35, 1.3.3.6, 2.3.1.154, 2.3.1.16, 3.1.2.2, 4.2.1.17, 5.1.99.4, 6.2.1.-
   9-carboxy-gamma-chromanol + ATP + CoA + 2 H2O + NAD+ + O2 → 7-carboxy-gamma-chromanol + AMP + 2 H+ + H2O2 + NADH + PPi + propanoyl-CoA  (mitochondria)
   Genes: ACOX1

17565. MAR06472_EXP_18, EC 1.1.1.35, 1.3.3.6, 2.3.1.154, 2.3.1.16, 3.1.2.2, 4.2.1.17, 5.1.99.4, 6.2.1.-
   9-carboxy-gamma-chromanol + ATP + CoA + 2 H2O + NAD+ + O2 → 7-carboxy-gamma-chromanol + AMP + 2 H+ + H2O2 + NADH + PPi + propanoyl-CoA  (mitochondria)
   Genes: ACSF2

17566. MAR06472_EXP_19, EC 1.1.1.35, 1.3.3.6, 2.3.1.154, 2.3.1.16, 3.1.2.2, 4.2.1.17, 5.1.99.4, 6.2.1.-
   9-carboxy-gamma-chromanol + ATP + CoA + 2 H2O + NAD+ + O2 → 7-carboxy-gamma-chromanol + AMP + 2 H+ + H2O2 + NADH + PPi + propanoyl-CoA  (mitochondria)
   Genes: SLC27A4

17567. MAR06472_EXP_2, EC 1.1.1.35, 1.3.3.6, 2.3.1.154, 2.3.1.16, 3.1.2.2, 4.2.1.17, 5.1.99.4, 6.2.1.-
   9-carboxy-gamma-chromanol + ATP + CoA + 2 H2O + NAD+ + O2 → 7-carboxy-gamma-chromanol + AMP + 2 H+ + H2O2 + NADH + PPi + propanoyl-CoA  (mitochondria)
   Genes: HSD17B10

17568. MAR06472_EXP_20, EC 1.1.1.35, 1.3.3.6, 2.3.1.154, 2.3.1.16, 3.1.2.2, 4.2.1.17, 5.1.99.4, 6.2.1.-
   9-carboxy-gamma-chromanol + ATP + CoA + 2 H2O + NAD+ + O2 → 7-carboxy-gamma-chromanol + AMP + 2 H+ + H2O2 + NADH + PPi + propanoyl-CoA  (mitochondria)
   Genes: ACAA2

17569. MAR06472_EXP_21, EC 1.1.1.35, 1.3.3.6, 2.3.1.154, 2.3.1.16, 3.1.2.2, 4.2.1.17, 5.1.99.4, 6.2.1.-
   9-carboxy-gamma-chromanol + ATP + CoA + 2 H2O + NAD+ + O2 → 7-carboxy-gamma-chromanol + AMP + 2 H+ + H2O2 + NADH + PPi + propanoyl-CoA  (mitochondria)
   Genes: ACSF3

17570. MAR06472_EXP_22, EC 1.1.1.35, 1.3.3.6, 2.3.1.154, 2.3.1.16, 3.1.2.2, 4.2.1.17, 5.1.99.4, 6.2.1.-
   9-carboxy-gamma-chromanol + ATP + CoA + 2 H2O + NAD+ + O2 → 7-carboxy-gamma-chromanol + AMP + 2 H+ + H2O2 + NADH + PPi + propanoyl-CoA  (mitochondria)
   Genes: ACOT4

17571. MAR06472_EXP_23, EC 1.1.1.35, 1.3.3.6, 2.3.1.154, 2.3.1.16, 3.1.2.2, 4.2.1.17, 5.1.99.4, 6.2.1.-
   9-carboxy-gamma-chromanol + ATP + CoA + 2 H2O + NAD+ + O2 → 7-carboxy-gamma-chromanol + AMP + 2 H+ + H2O2 + NADH + PPi + propanoyl-CoA  (mitochondria)
   Genes: ACOT1

17572. MAR06472_EXP_24, EC 1.1.1.35, 1.3.3.6, 2.3.1.154, 2.3.1.16, 3.1.2.2, 4.2.1.17, 5.1.99.4, 6.2.1.-
   9-carboxy-gamma-chromanol + ATP + CoA + 2 H2O + NAD+ + O2 → 7-carboxy-gamma-chromanol + AMP + 2 H+ + H2O2 + NADH + PPi + propanoyl-CoA  (mitochondria)
   Genes: AMACR

17573. MAR06472_EXP_3, EC 1.1.1.35, 1.3.3.6, 2.3.1.154, 2.3.1.16, 3.1.2.2, 4.2.1.17, 5.1.99.4, 6.2.1.-
   9-carboxy-gamma-chromanol + ATP + CoA + 2 H2O + NAD+ + O2 → 7-carboxy-gamma-chromanol + AMP + 2 H+ + H2O2 + NADH + PPi + propanoyl-CoA  (mitochondria)
   Genes: HADHA

17574. MAR06472_EXP_4, EC 1.1.1.35, 1.3.3.6, 2.3.1.154, 2.3.1.16, 3.1.2.2, 4.2.1.17, 5.1.99.4, 6.2.1.-
   9-carboxy-gamma-chromanol + ATP + CoA + 2 H2O + NAD+ + O2 → 7-carboxy-gamma-chromanol + AMP + 2 H+ + H2O2 + NADH + PPi + propanoyl-CoA  (mitochondria)
   Genes: ACOX3

17575. MAR06472_EXP_5, EC 1.1.1.35, 1.3.3.6, 2.3.1.154, 2.3.1.16, 3.1.2.2, 4.2.1.17, 5.1.99.4, 6.2.1.-
   9-carboxy-gamma-chromanol + ATP + CoA + 2 H2O + NAD+ + O2 → 7-carboxy-gamma-chromanol + AMP + 2 H+ + H2O2 + NADH + PPi + propanoyl-CoA  (mitochondria)
   Genes: ACOT7

17576. MAR06472_EXP_6, EC 1.1.1.35, 1.3.3.6, 2.3.1.154, 2.3.1.16, 3.1.2.2, 4.2.1.17, 5.1.99.4, 6.2.1.-
   9-carboxy-gamma-chromanol + ATP + CoA + 2 H2O + NAD+ + O2 → 7-carboxy-gamma-chromanol + AMP + 2 H+ + H2O2 + NADH + PPi + propanoyl-CoA  (mitochondria)
   Genes: ACOT8

17577. MAR06472_EXP_7, EC 1.1.1.35, 1.3.3.6, 2.3.1.154, 2.3.1.16, 3.1.2.2, 4.2.1.17, 5.1.99.4, 6.2.1.-
   9-carboxy-gamma-chromanol + ATP + CoA + 2 H2O + NAD+ + O2 → 7-carboxy-gamma-chromanol + AMP + 2 H+ + H2O2 + NADH + PPi + propanoyl-CoA  (mitochondria)
   Genes: ACOT2

17578. MAR06472_EXP_8, EC 1.1.1.35, 1.3.3.6, 2.3.1.154, 2.3.1.16, 3.1.2.2, 4.2.1.17, 5.1.99.4, 6.2.1.-
   9-carboxy-gamma-chromanol + ATP + CoA + 2 H2O + NAD+ + O2 → 7-carboxy-gamma-chromanol + AMP + 2 H+ + H2O2 + NADH + PPi + propanoyl-CoA  (mitochondria)
   Genes: ECHS1

17579. MAR06472_EXP_9, EC 1.1.1.35, 1.3.3.6, 2.3.1.154, 2.3.1.16, 3.1.2.2, 4.2.1.17, 5.1.99.4, 6.2.1.-
   9-carboxy-gamma-chromanol + ATP + CoA + 2 H2O + NAD+ + O2 → 7-carboxy-gamma-chromanol + AMP + 2 H+ + H2O2 + NADH + PPi + propanoyl-CoA  (mitochondria)
   Genes: SLC27A1

17580. MAR06471_EXP_10, EC 1.1.1.35, 1.3.3.6, 2.3.1.154, 2.3.1.16, 3.1.2.2, 4.2.1.17, 5.1.99.4, 6.2.1.-
   11-carboxy-gamma-chromanol + ATP + CoA + 2 H2O + NAD+ + O2 → 9-carboxy-gamma-chromanol + acetyl-CoA + AMP + 2 H+ + H2O2 + NADH + PPi  (mitochondria)
   Genes: HSD17B4

17581. MAR06471_EXP_11, EC 1.1.1.35, 1.3.3.6, 2.3.1.154, 2.3.1.16, 3.1.2.2, 4.2.1.17, 5.1.99.4, 6.2.1.-
   11-carboxy-gamma-chromanol + ATP + CoA + 2 H2O + NAD+ + O2 → 9-carboxy-gamma-chromanol + acetyl-CoA + AMP + 2 H+ + H2O2 + NADH + PPi  (mitochondria)
   Genes: BAAT

17582. MAR06471_EXP_12, EC 1.1.1.35, 1.3.3.6, 2.3.1.154, 2.3.1.16, 3.1.2.2, 4.2.1.17, 5.1.99.4, 6.2.1.-
   11-carboxy-gamma-chromanol + ATP + CoA + 2 H2O + NAD+ + O2 → 9-carboxy-gamma-chromanol + acetyl-CoA + AMP + 2 H+ + H2O2 + NADH + PPi  (mitochondria)
   Genes: HADHB

17583. MAR06471_EXP_13, EC 1.1.1.35, 1.3.3.6, 2.3.1.154, 2.3.1.16, 3.1.2.2, 4.2.1.17, 5.1.99.4, 6.2.1.-
   11-carboxy-gamma-chromanol + ATP + CoA + 2 H2O + NAD+ + O2 → 9-carboxy-gamma-chromanol + acetyl-CoA + AMP + 2 H+ + H2O2 + NADH + PPi  (mitochondria)
   Genes: HADH

17584. MAR06471_EXP_14, EC 1.1.1.35, 1.3.3.6, 2.3.1.154, 2.3.1.16, 3.1.2.2, 4.2.1.17, 5.1.99.4, 6.2.1.-
   11-carboxy-gamma-chromanol + ATP + CoA + 2 H2O + NAD+ + O2 → 9-carboxy-gamma-chromanol + acetyl-CoA + AMP + 2 H+ + H2O2 + NADH + PPi  (mitochondria)
   Genes: SLC27A2

17585. MAR06471_EXP_15, EC 1.1.1.35, 1.3.3.6, 2.3.1.154, 2.3.1.16, 3.1.2.2, 4.2.1.17, 5.1.99.4, 6.2.1.-
   11-carboxy-gamma-chromanol + ATP + CoA + 2 H2O + NAD+ + O2 → 9-carboxy-gamma-chromanol + acetyl-CoA + AMP + 2 H+ + H2O2 + NADH + PPi  (mitochondria)
   Genes: SLC27A3

17586. MAR06471_EXP_16, EC 1.1.1.35, 1.3.3.6, 2.3.1.154, 2.3.1.16, 3.1.2.2, 4.2.1.17, 5.1.99.4, 6.2.1.-
   11-carboxy-gamma-chromanol + ATP + CoA + 2 H2O + NAD+ + O2 → 9-carboxy-gamma-chromanol + acetyl-CoA + AMP + 2 H+ + H2O2 + NADH + PPi  (mitochondria)
   Genes: AASDH

17587. MAR06471_EXP_17, EC 1.1.1.35, 1.3.3.6, 2.3.1.154, 2.3.1.16, 3.1.2.2, 4.2.1.17, 5.1.99.4, 6.2.1.-
   11-carboxy-gamma-chromanol + ATP + CoA + 2 H2O + NAD+ + O2 → 9-carboxy-gamma-chromanol + acetyl-CoA + AMP + 2 H+ + H2O2 + NADH + PPi  (mitochondria)
   Genes: ACOX1

17588. MAR06471_EXP_18, EC 1.1.1.35, 1.3.3.6, 2.3.1.154, 2.3.1.16, 3.1.2.2, 4.2.1.17, 5.1.99.4, 6.2.1.-
   11-carboxy-gamma-chromanol + ATP + CoA + 2 H2O + NAD+ + O2 → 9-carboxy-gamma-chromanol + acetyl-CoA + AMP + 2 H+ + H2O2 + NADH + PPi  (mitochondria)
   Genes: ACSF2

17589. MAR06471_EXP_19, EC 1.1.1.35, 1.3.3.6, 2.3.1.154, 2.3.1.16, 3.1.2.2, 4.2.1.17, 5.1.99.4, 6.2.1.-
   11-carboxy-gamma-chromanol + ATP + CoA + 2 H2O + NAD+ + O2 → 9-carboxy-gamma-chromanol + acetyl-CoA + AMP + 2 H+ + H2O2 + NADH + PPi  (mitochondria)
   Genes: SLC27A4

17590. MAR06471_EXP_2, EC 1.1.1.35, 1.3.3.6, 2.3.1.154, 2.3.1.16, 3.1.2.2, 4.2.1.17, 5.1.99.4, 6.2.1.-
   11-carboxy-gamma-chromanol + ATP + CoA + 2 H2O + NAD+ + O2 → 9-carboxy-gamma-chromanol + acetyl-CoA + AMP + 2 H+ + H2O2 + NADH + PPi  (mitochondria)
   Genes: HSD17B10

17591. MAR06471_EXP_20, EC 1.1.1.35, 1.3.3.6, 2.3.1.154, 2.3.1.16, 3.1.2.2, 4.2.1.17, 5.1.99.4, 6.2.1.-
   11-carboxy-gamma-chromanol + ATP + CoA + 2 H2O + NAD+ + O2 → 9-carboxy-gamma-chromanol + acetyl-CoA + AMP + 2 H+ + H2O2 + NADH + PPi  (mitochondria)
   Genes: ACAA2

17592. MAR06471_EXP_21, EC 1.1.1.35, 1.3.3.6, 2.3.1.154, 2.3.1.16, 3.1.2.2, 4.2.1.17, 5.1.99.4, 6.2.1.-
   11-carboxy-gamma-chromanol + ATP + CoA + 2 H2O + NAD+ + O2 → 9-carboxy-gamma-chromanol + acetyl-CoA + AMP + 2 H+ + H2O2 + NADH + PPi  (mitochondria)
   Genes: ACSF3

17593. MAR06471_EXP_22, EC 1.1.1.35, 1.3.3.6, 2.3.1.154, 2.3.1.16, 3.1.2.2, 4.2.1.17, 5.1.99.4, 6.2.1.-
   11-carboxy-gamma-chromanol + ATP + CoA + 2 H2O + NAD+ + O2 → 9-carboxy-gamma-chromanol + acetyl-CoA + AMP + 2 H+ + H2O2 + NADH + PPi  (mitochondria)
   Genes: ACOT4

17594. MAR06471_EXP_23, EC 1.1.1.35, 1.3.3.6, 2.3.1.154, 2.3.1.16, 3.1.2.2, 4.2.1.17, 5.1.99.4, 6.2.1.-
   11-carboxy-gamma-chromanol + ATP + CoA + 2 H2O + NAD+ + O2 → 9-carboxy-gamma-chromanol + acetyl-CoA + AMP + 2 H+ + H2O2 + NADH + PPi  (mitochondria)
   Genes: ACOT1

17595. MAR06471_EXP_24, EC 1.1.1.35, 1.3.3.6, 2.3.1.154, 2.3.1.16, 3.1.2.2, 4.2.1.17, 5.1.99.4, 6.2.1.-
   11-carboxy-gamma-chromanol + ATP + CoA + 2 H2O + NAD+ + O2 → 9-carboxy-gamma-chromanol + acetyl-CoA + AMP + 2 H+ + H2O2 + NADH + PPi  (mitochondria)
   Genes: AMACR

17596. MAR06471_EXP_3, EC 1.1.1.35, 1.3.3.6, 2.3.1.154, 2.3.1.16, 3.1.2.2, 4.2.1.17, 5.1.99.4, 6.2.1.-
   11-carboxy-gamma-chromanol + ATP + CoA + 2 H2O + NAD+ + O2 → 9-carboxy-gamma-chromanol + acetyl-CoA + AMP + 2 H+ + H2O2 + NADH + PPi  (mitochondria)
   Genes: HADHA

17597. MAR06471_EXP_4, EC 1.1.1.35, 1.3.3.6, 2.3.1.154, 2.3.1.16, 3.1.2.2, 4.2.1.17, 5.1.99.4, 6.2.1.-
   11-carboxy-gamma-chromanol + ATP + CoA + 2 H2O + NAD+ + O2 → 9-carboxy-gamma-chromanol + acetyl-CoA + AMP + 2 H+ + H2O2 + NADH + PPi  (mitochondria)
   Genes: ACOX3

17598. MAR06471_EXP_5, EC 1.1.1.35, 1.3.3.6, 2.3.1.154, 2.3.1.16, 3.1.2.2, 4.2.1.17, 5.1.99.4, 6.2.1.-
   11-carboxy-gamma-chromanol + ATP + CoA + 2 H2O + NAD+ + O2 → 9-carboxy-gamma-chromanol + acetyl-CoA + AMP + 2 H+ + H2O2 + NADH + PPi  (mitochondria)
   Genes: ACOT7

17599. MAR06471_EXP_6, EC 1.1.1.35, 1.3.3.6, 2.3.1.154, 2.3.1.16, 3.1.2.2, 4.2.1.17, 5.1.99.4, 6.2.1.-
   11-carboxy-gamma-chromanol + ATP + CoA + 2 H2O + NAD+ + O2 → 9-carboxy-gamma-chromanol + acetyl-CoA + AMP + 2 H+ + H2O2 + NADH + PPi  (mitochondria)
   Genes: ACOT8

17600. MAR06471_EXP_7, EC 1.1.1.35, 1.3.3.6, 2.3.1.154, 2.3.1.16, 3.1.2.2, 4.2.1.17, 5.1.99.4, 6.2.1.-
   11-carboxy-gamma-chromanol + ATP + CoA + 2 H2O + NAD+ + O2 → 9-carboxy-gamma-chromanol + acetyl-CoA + AMP + 2 H+ + H2O2 + NADH + PPi  (mitochondria)
   Genes: ACOT2

17601. MAR06471_EXP_8, EC 1.1.1.35, 1.3.3.6, 2.3.1.154, 2.3.1.16, 3.1.2.2, 4.2.1.17, 5.1.99.4, 6.2.1.-
   11-carboxy-gamma-chromanol + ATP + CoA + 2 H2O + NAD+ + O2 → 9-carboxy-gamma-chromanol + acetyl-CoA + AMP + 2 H+ + H2O2 + NADH + PPi  (mitochondria)
   Genes: ECHS1

17602. MAR06471_EXP_9, EC 1.1.1.35, 1.3.3.6, 2.3.1.154, 2.3.1.16, 3.1.2.2, 4.2.1.17, 5.1.99.4, 6.2.1.-
   11-carboxy-gamma-chromanol + ATP + CoA + 2 H2O + NAD+ + O2 → 9-carboxy-gamma-chromanol + acetyl-CoA + AMP + 2 H+ + H2O2 + NADH + PPi  (mitochondria)
   Genes: SLC27A1

17603. MAR06476_EXP_1, EC 1.14.13.30
   alpha-tocopherol + H+ + NADPH + O2 → 13-hydroxy-alpha-tocopherol + H2O + NADP+  (cytosol)
   Genes: CYP4F11

17604. MAR06478_EXP_1, EC 1.14.13.30
   13-hydroxy-alpha-tocopherol + H+ + 2 NADPH + 2 O2 → 13-carboxy-alpha-tocopherol + 3 H2O + 2 NADP+  (cytosol)
   Genes: CYP4F11

17605. MAR06478_EXP_2, EC 1.14.13.30
   13-hydroxy-alpha-tocopherol + H+ + 2 NADPH + 2 O2 → 13-carboxy-alpha-tocopherol + 3 H2O + 2 NADP+  (cytosol)
   Genes: CYP4F22

17606. MAR06478_EXP_3, EC 1.14.13.30
   13-hydroxy-alpha-tocopherol + H+ + 2 NADPH + 2 O2 → 13-carboxy-alpha-tocopherol + 3 H2O + 2 NADP+  (cytosol)
   Genes: CYP4F2

17607. MAR06478_EXP_4, EC 1.14.13.30
   13-hydroxy-alpha-tocopherol + H+ + 2 NADPH + 2 O2 → 13-carboxy-alpha-tocopherol + 3 H2O + 2 NADP+  (cytosol)
   Genes: CYP4F8

17608. MAR06478_EXP_5, EC 1.14.13.30
   13-hydroxy-alpha-tocopherol + H+ + 2 NADPH + 2 O2 → 13-carboxy-alpha-tocopherol + 3 H2O + 2 NADP+  (cytosol)
   Genes: CYP4F3

17609. MAR06476_EXP_2, EC 1.14.13.30
   alpha-tocopherol + H+ + NADPH + O2 → 13-hydroxy-alpha-tocopherol + H2O + NADP+  (cytosol)
   Genes: CYP4F22

17610. MAR06476_EXP_3, EC 1.14.13.30
   alpha-tocopherol + H+ + NADPH + O2 → 13-hydroxy-alpha-tocopherol + H2O + NADP+  (cytosol)
   Genes: CYP4F2

17611. MAR06476_EXP_4, EC 1.14.13.30
   alpha-tocopherol + H+ + NADPH + O2 → 13-hydroxy-alpha-tocopherol + H2O + NADP+  (cytosol)
   Genes: CYP4F8

17612. MAR06476_EXP_5, EC 1.14.13.30
   alpha-tocopherol + H+ + NADPH + O2 → 13-hydroxy-alpha-tocopherol + H2O + NADP+  (cytosol)
   Genes: CYP4F3

17613. MAR06477_EXP_1, EC 1.14.13.30
   alpha-tocopherol + H+ + NADPH + O2 → 13-hydroxy-alpha-tocopherol + H2O + NADP+  (endoplasmic reticulum)
   Genes: CYP4F11

17614. MAR06479_EXP_1, EC 1.14.13.30
   13-hydroxy-alpha-tocopherol + H+ + 2 NADPH + 2 O2 → 13-carboxy-alpha-tocopherol + 3 H2O + 2 NADP+  (endoplasmic reticulum)
   Genes: CYP4F11

17615. MAR06479_EXP_2, EC 1.14.13.30
   13-hydroxy-alpha-tocopherol + H+ + 2 NADPH + 2 O2 → 13-carboxy-alpha-tocopherol + 3 H2O + 2 NADP+  (endoplasmic reticulum)
   Genes: CYP4F22

17616. MAR06479_EXP_3, EC 1.14.13.30
   13-hydroxy-alpha-tocopherol + H+ + 2 NADPH + 2 O2 → 13-carboxy-alpha-tocopherol + 3 H2O + 2 NADP+  (endoplasmic reticulum)
   Genes: CYP4F2

17617. MAR06479_EXP_4, EC 1.14.13.30
   13-hydroxy-alpha-tocopherol + H+ + 2 NADPH + 2 O2 → 13-carboxy-alpha-tocopherol + 3 H2O + 2 NADP+  (endoplasmic reticulum)
   Genes: CYP4F8

17618. MAR06479_EXP_5, EC 1.14.13.30
   13-hydroxy-alpha-tocopherol + H+ + 2 NADPH + 2 O2 → 13-carboxy-alpha-tocopherol + 3 H2O + 2 NADP+  (endoplasmic reticulum)
   Genes: CYP4F3

17619. MAR06477_EXP_2, EC 1.14.13.30
   alpha-tocopherol + H+ + NADPH + O2 → 13-hydroxy-alpha-tocopherol + H2O + NADP+  (endoplasmic reticulum)
   Genes: CYP4F22

17620. MAR06477_EXP_3, EC 1.14.13.30
   alpha-tocopherol + H+ + NADPH + O2 → 13-hydroxy-alpha-tocopherol + H2O + NADP+  (endoplasmic reticulum)
   Genes: CYP4F2

17621. MAR06477_EXP_4, EC 1.14.13.30
   alpha-tocopherol + H+ + NADPH + O2 → 13-hydroxy-alpha-tocopherol + H2O + NADP+  (endoplasmic reticulum)
   Genes: CYP4F8

17622. MAR06477_EXP_5, EC 1.14.13.30
   alpha-tocopherol + H+ + NADPH + O2 → 13-hydroxy-alpha-tocopherol + H2O + NADP+  (endoplasmic reticulum)
   Genes: CYP4F3

17623. MAR06482
   13-carboxy-alpha-tocopherol + ATP + CoA + 2 H2O + NAD+ + O2 → 11-carboxy-alpha-chromanol + AMP + 2 H+ + H2O2 + NADH + PPi + propanoyl-CoA  (mitochondria)

17624. MAR06484_EXP_1, EC 1.1.1.35, 1.3.3.6, 2.3.1.154, 2.3.1.16, 3.1.2.2, 4.2.1.17, 5.1.99.4, 6.2.1.-
   11-carboxy-alpha-chromanol + ATP + CoA + 2 H2O + NAD+ + O2 → 9-carboxy-alpha-chromanol + acetyl-CoA + AMP + 2 H+ + H2O2 + NADH + PPi  (mitochondria)
   Genes: ACAA1

17625. MAR06486_EXP_1, EC 1.1.1.35, 1.3.3.6, 2.3.1.154, 2.3.1.16, 3.1.2.2, 4.2.1.17, 5.1.99.4, 6.2.1.-
   9-carboxy-alpha-chromanol + ATP + CoA + 2 H2O + NAD+ + O2 → 7-carboxy-alpha-chromanol + AMP + 2 H+ + H2O2 + NADH + PPi + propanoyl-CoA  (mitochondria)
   Genes: ACAA1

17626. MAR06488
   7-carboxy-alpha-chromanol + ATP + CoA + 2 H2O + NAD+ + O2 → 5-carboxy-alpha-chromanol + acetyl-CoA + AMP + 2 H+ + H2O2 + NADH + PPi  (mitochondria)

17627. MAR06486_EXP_10, EC 1.1.1.35, 1.3.3.6, 2.3.1.154, 2.3.1.16, 3.1.2.2, 4.2.1.17, 5.1.99.4, 6.2.1.-
   9-carboxy-alpha-chromanol + ATP + CoA + 2 H2O + NAD+ + O2 → 7-carboxy-alpha-chromanol + AMP + 2 H+ + H2O2 + NADH + PPi + propanoyl-CoA  (mitochondria)
   Genes: HSD17B4

17628. MAR06486_EXP_11, EC 1.1.1.35, 1.3.3.6, 2.3.1.154, 2.3.1.16, 3.1.2.2, 4.2.1.17, 5.1.99.4, 6.2.1.-
   9-carboxy-alpha-chromanol + ATP + CoA + 2 H2O + NAD+ + O2 → 7-carboxy-alpha-chromanol + AMP + 2 H+ + H2O2 + NADH + PPi + propanoyl-CoA  (mitochondria)
   Genes: BAAT